One subsystem of Clostridium acetobutylicum ATCC 824 (ModelSEED/ProjectNotebooks), a genome-scale metabolic model of Clostridium acetobutylicum ATCC 824: 44 reactions and 40 genes.
The model file names no subsystems; reactions are grouped by the subsystem or pathway that their identifiers have in BiGG, VMH, KEGG or MetaCyc, so a group may be only a fragment of its pathway.

1. (S)-Dihydroorotate amidohydrolase, EC 3.5.2.3
   S-Dihydroorotate + H2O <=> N-Carbamoyl-L-aspartate + H+  (cytosol)
   Genes: peg_688

2. ATP:CMP phosphotransferase, EC 2.7.4.14, 2.7.4.25
   ATP + CMP <=> CDP + ADP  (cytosol)
   Genes: peg_2001

3. 2'-Deoxycytidine diphosphate:oxidized-thioredoxin 2'-oxidoreductase, EC 1.17.4.1
   CDP + trdrd => trdox + dCDP + H2O  (cytosol)
   Genes: peg_3399 and peg_3400

4. ATP:CMP phosphotransferase, EC 2.7.4.14, 2.7.4.25
   dCMP + ATP <=> dCDP + ADP  (cytosol)
   Genes: peg_2001

5. TRDR, EC 1.6.4.5, 1.8.1.9
   trdox + NADPH + H+ <=> trdrd + NADP  (cytosol)
   Genes: peg_1034 or peg_3211 or peg_1704

6. 2'-Deoxyuridine 5'-diphosphate:oxidized-thioredoxin, EC 1.17.4.1
   UDP + trdrd => trdox + H2O + dUDP  (cytosol)
   Genes: peg_3399 and peg_3400

7. ATP:dTMP phosphotransferase, EC 2.7.4.4, 2.7.4.9
   ATP + dUMP <=> ADP + dUDP  (cytosol)
   Genes: peg_1943

8. Ribonucleotide reductase: CTP, EC 1.17.4.2
   CTP + trdrd => trdox + H2O + dCTP  (cytosol)
   Genes: peg_649 or peg_1370

9. dCTP aminohydrolase, EC 3.5.4.13
   H2O + H+ + dCTP => NH3 + dUTP  (cytosol)
   Genes: peg_201

10. dUTP nucleotidohydrolase, EC 3.6.1.19, 3.6.1.23
   dUTP + H2O => PPi + dUMP  (cytosol)
   Genes: peg_1582 or peg_1371 or peg_3337

11. 5,10-Methylenetetrahydrofolate:dUMP C-methyltransferase, EC 2.1.1.45
   5-10-Methylenetetrahydrofolate + dUMP => Dihydrofolate + dTMP  (cytosol)
   Genes: peg_3133

12. ATP:dTMP phosphotransferase, EC 2.7.4.12, 2.7.4.13, 2.7.4.9
   dTMP + ATP <=> dTDP + ADP  (cytosol)
   Genes: GAP

13. ATP:thymidine 5'-phosphotransferase, EC 2.7.1.21
   Thymidine + ATP <=> dTMP + ADP  (cytosol)
   Genes: peg_3019

14. Thymidylate 5'-phosphohydrolase, EC 3.1.3.35, 3.1.3.5
   dTMP + H2O => Phosphate + Thymidine + H+  (cytosol)
   Genes: peg_2113 or peg_522

15. 5'-nucleotidase (dUMP), EC 3.1.3.5
   H2O + dUMP => Deoxyuridine + Phosphate + H+  (cytosol)
   Genes: peg_2113 or peg_522

16. ATP:deoxyuridine 5'-phosphotransferase, EC 2.7.1.21
   Deoxyuridine + ATP <=> ADP + dUMP  (cytosol)
   Genes: peg_3019

17. deoxyuridine:orthophosphate 2-deoxy-D-ribosyltransferase, EC 2.4.2.1, 2.4.2.23, 2.4.2.3
   Deoxyuridine + Phosphate + H+ <=> Uracil + deoxyribose-1-phosphate  (cytosol)
   Genes: peg_2212 or peg_1702

18. UMP:pyrophosphate phosphoribosyltransferase, EC 2.4.2.9
   PRPP + Uracil => UMP + PPi  (cytosol)
   Genes: peg_2260

19. GTP:uridine 5'-phosphotransferase, EC 2.7.1.48
   Uridine + GTP <=> UMP + GDP  (cytosol)
   Genes: peg_838

20. ITP:uridine 5'-phosphotransferase, EC 2.7.1.48
   Uridine + ITP <=> IDP + UMP  (cytosol)
   Genes: peg_838

21. ITP:cytidine 5'-phosphotransferase, EC 2.7.1.48
   Cytidine + ITP <=> IDP + CMP  (cytosol)
   Genes: peg_2001

22. Uridine 5'-monophosphate phosphohydrolase, EC 3.1.3.5
   UMP + H2O => Phosphate + Uridine + H+  (cytosol)
   Genes: peg_2113 or peg_522

23. ATP:uridine 5'-phosphotransferase, EC 2.7.1.48
   Uridine + ATP <=> UMP + ADP  (cytosol)
   Genes: peg_838

24. ATP:nucleoside-phosphate phosphotransferase, EC 2.7.4.14, 2.7.4.22, 2.7.4.4
   UMP + ATP <=> UDP + ADP  (cytosol)
   Genes: peg_1943

25. Uridine:orthophosphate ribosyltransferase, EC 2.4.2.2, 2.4.2.3
   Phosphate + Uridine + H+ <=> Uracil + Ribose 1-phosphate  (cytosol)
   Genes: peg_1702

26. Uracil hydro-lyase (adding D-ribose 5-phosphate), EC 3.2.-.-, 4.2.1.70
   ribose-5-phosphate + Uracil <=> H2O + Pseudouridine 5'-phosphate  (cytosol)
   Genes: peg_1959 or peg_2004 or peg_2812 or peg_2261 or peg_3228 or peg_1180

27. Cytidine:orthophosphate alpha-D-ribosyltransferase, EC 2.4.2.2
   Cytidine + Phosphate + H+ <=> Cytosine + Ribose 1-phosphate  (cytosol)
   Genes: peg_1702

28. Ribonucleotide reductase: UTP, EC 1.17.4.2
   trdrd + UTP => trdox + dUTP + H2O  (cytosol)
   Genes: peg_649 or peg_1370

29. Cytidine-5'-monophosphate phosphohydrolase, EC 3.1.3.5, 3.1.3.91
   H2O + CMP => Cytidine + Phosphate + H+  (cytosol)
   Genes: peg_2113 or peg_522

30. ATP:cytidine 5'-phosphotransferase, EC 2.7.1.-, 2.7.1.213, 2.7.1.48
   Cytidine + ATP <=> CMP + ADP  (cytosol)
   Genes: peg_838

31. UTP:cytidine 5'-phosphotransferase, EC 2.7.1.48
   Cytidine + UTP <=> UDP + CMP  (cytosol)
   Genes: peg_838

32. GTP:cytidine 5'-phosphotransferase, EC 2.7.1.-, 2.7.1.48
   Cytidine + GTP <=> GDP + CMP  (cytosol)
   Genes: peg_838

33. Cytidine aminohydrolase, EC 3.5.4.5
   Cytidine + H2O + H+ => NH3 + Uridine  (cytosol)
   Genes: peg_1700 or peg_2745

34. 2'-Deoxycytidine 5'-monophosphate phosphohydrolase, EC 3.1.3.-, 3.1.3.5
   dCMP + H2O => Deoxycytidine + Phosphate + H+  (cytosol)
   Genes: peg_2113 or peg_522

35. Deoxycytidine aminohydrolase, EC 3.5.4.14, 3.5.4.5
   Deoxycytidine + H2O + H+ => NH3 + Deoxyuridine  (cytosol)
   Genes: peg_1700 or peg_2745

36. Carbon-dioxide:L-glutamine amido-ligase (ADP-forming,, EC 6.3.5.5
   L-Glutamine + 2 ATP + H2O + H2CO3 => Phosphate + L-Glutamate + H+ + 2 ADP + Carbamoylphosphate  (cytosol)
   Genes: peg_2781 and peg_2780

37. Carbamoyl-phosphate:L-aspartate carbamoyltransferase, EC 2.1.3.2
   L-Aspartate + Carbamoylphosphate => N-Carbamoyl-L-aspartate + Phosphate + 2 H+  (cytosol)
   Genes: peg_2790 and peg_2789

38. (S)-Dihydroorotate:oxygen oxidoreductase, EC 1.3.3.1, 1.3.98.1
   S-Dihydroorotate + O2 => Orotate + H2O2  (cytosol)
   Genes: peg_2786 and peg_2787

39. Orotidine-5'-phosphate:pyrophosphate phosphoribosyltransferase, EC 2.4.2.10
   PRPP + Orotate => Orotidylic acid + PPi  (cytosol)
   Genes: peg_203

40. Orotidine-5'-phosphate carboxy-lyase, EC 4.1.1.23
   Orotidylic acid + H+ => UMP + CO2  (cytosol)
   Genes: peg_2788

41. UTP:ammonia ligase(ADP-forming), EC 6.3.4.2
   NH3 + ATP + UTP <=> CTP + Phosphate + 2 H+ + ADP  (cytosol)
   Genes: peg_3023

42. CTP aminohydrolase, EC 3.5.4.13
   CTP + H2O + H+ => NH3 + UTP  (cytosol)
   Genes: peg_201

43. UTP:ammonia ligase(ADP-forming), EC 6.3.4.2
   L-Glutamine + ATP + H2O + UTP => CTP + Phosphate + L-Glutamate + 2 H+ + ADP  (cytosol)
   Genes: peg_3023

44. Uridine triphosphate pyrophosphohydrolase, EC 3.6.1.19, 3.6.1.8
   H2O + UTP => UMP + PPi  (cytosol)
   Genes: peg_3337

Genes: peg_1700, peg_2745, peg_2260, peg_2788, peg_838, peg_2113, peg_522, peg_2001, peg_1702, peg_3399, peg_3400, peg_1959, peg_2004, peg_2812, peg_2261, peg_3228, peg_1180, peg_2790, peg_2789, peg_1943, peg_201, peg_688, peg_1034, peg_3211, peg_1704, peg_649, peg_1370, peg_3133, GAP, peg_3019, peg_1582, peg_1371, peg_3337, peg_3023, peg_2781, peg_2780, peg_203, peg_2786, peg_2787, peg_2212

Subsystem: Pyrimidine metabolism